# Metabolic pathways - Egretta garzetta (little egret) (part 7 of 13)
KEGG pathway egz01100
Organism: Egretta garzetta (little egret) (Eukaryotes > Animals > Birds > other Neoaves)
Derived from the reference map by orthology, which does not show that the pathway is active here.
Only part of this genome's gene assignments is listed here.

## Further reactions
* Thiamin monophosphate <=> Thiamine. Thiamin monophosphate + H2O <=> Thiamine + Orthophosphate (R02135, EC 3.1.3.1, 3.1.3.2). Catalysed by alkaline phosphatase: 104122217, 104122276, ALPL; low molecular weight phosphotyrosine protein phosphatase: ACP1 (104122157).
* Thiamine <=> Thiamin diphosphate. ATP + Thiamine <=> AMP + Thiamin diphosphate (R00619, EC 2.7.6.2). Catalysed by thiamine pyrophosphokinase: TPK1 (104131587).
* L-Tryptophan <=> Tryptamine. L-Tryptophan <=> Tryptamine + CO2 (R00685, EC 4.1.1.105, 4.1.1.28). Catalysed by aromatic-L-amino-acid/L-tryptophan decarboxylase: DDC.
* 2-trans,6-trans-Farnesal <=> Farnesoic acid. 2-trans,6-trans-Farnesal + NAD+ + H2O <=> Farnesoic acid + NADH + H+ (R08146, EC 1.2.1.3). Catalysed by aldehyde dehydrogenase (NAD+): ALDH3A2, ALDH2.
* (S)-Dihydroorotate <=> Orotate. (S)-Dihydroorotate + Quinone <=> Orotate + Hydroquinone (R01868, EC 1.3.5.2). Catalysed by dihydroorotate dehydrogenase: DHODH (104126447).
* Orotate + 5-Phospho-alpha-D-ribose 1-diphosphate <=> Orotidine 5'-phosphate. Orotidine 5'-phosphate + Diphosphate <=> Orotate + 5-Phospho-alpha-D-ribose 1-diphosphate (R01870, EC 2.4.2.10). Catalysed by uridine monophosphate synthetase: UMPS (104128103).
* Orotidine 5'-phosphate <=> UMP. Orotidine 5'-phosphate <=> UMP + CO2 (R00965, EC 4.1.1.23). Catalysed by uridine monophosphate synthetase: UMPS.
* Urate <=> 5-Hydroxyisourate. Urate + Oxygen + H2O <=> 5-Hydroxyisourate + Hydrogen peroxide (R02106, EC 1.7.3.3). Catalysed by urate oxidase: 104122902.
* L-Threonine <=> 2-Oxobutanoate. L-Threonine <=> 2-Oxobutanoate + Ammonia (R00996, EC 4.3.1.19). Catalysed by threonine dehydratase: 104129001; L-serine/L-threonine ammonia-lyase: SDSL (104129913).
* L-Cystathionine <=> L-Cysteine. L-Cystathionine + H2O <=> L-Cysteine + Ammonia + 2-Oxobutanoate (R01001, EC 4.4.1.1). Catalysed by cystathionine gamma-lyase: CTH (104123861).
* L-Tyrosine <=> Tyramine. L-Tyrosine <=> Tyramine + CO2 (R00736, EC 4.1.1.28). Catalysed by aromatic-L-amino-acid/L-tryptophan decarboxylase: DDC.
* Ammonia <=> L-Glutamine. ATP + L-Glutamate + Ammonia <=> ADP + Orthophosphate + L-Glutamine (R00253, EC 6.3.1.2). Catalysed by glutamine synthetase: 104124044, GLUL (104132047).
* (2R)-3-Sulfolactate <=> 3-Sulfopyruvate. (2R)-3-Sulfolactate + NAD+ <=> 3-Sulfopyruvate + NADH + H+ (R07136, EC 1.1.1.37). Catalysed by malate dehydrogenase: MDH1; malate dehydrogenase: MDH2.
* N-Acetylornithine <=> L-Ornithine. N-Acetylornithine + H2O <=> Acetate + L-Ornithine (R00669, EC 3.5.1.14). Catalysed by aminoacylase: ACY1 (104126741).
* L-Aspartate <=> beta-Alanine. L-Aspartate <=> beta-Alanine + CO2 (R00489, EC 4.1.1.11, 4.1.1.15). Catalysed by glutamate decarboxylase: GAD2, GAD1; sulfinoalanine decarboxylase / aspartate 1-decarboxylase: GADL1 (104122958).
* Pantothenate <=> D-4'-Phosphopantothenate. ATP + Pantothenate <=> ADP + D-4'-Phosphopantothenate (R03018, EC 2.7.1.33). Catalysed by type II pantothenate kinase: 104125970, PANK3 (104128756), PANK1 (104129159).
* Dephospho-CoA <=> CoA. ATP + Dephospho-CoA <=> ADP + CoA (R00130, EC 2.7.1.24). Catalysed by phosphopantetheine adenylyltransferase / dephospho-CoA kinase: COASY.
* (GlcNAc)2 (Man)9 (Asn)1 <=> (GlcNAc)2 (Man)8 (Asn)1. H2O + G00011 <=> D-Mannose + G10694 (R06722, EC 3.2.1.209). Catalysed by endoplasmic reticulum Man9GlcNAc2 1,2-alpha-mannosidase: MAN1B1 (104124017).
* (GlcNAc)2 (Man)8 (Asn)1 <=> (GlcNAc)2 (Man)5 (Asn)1. G10694 + 3 H2O <=> G00012 + 3 D-Mannose (R12479, EC 3.2.1.113). Catalysed by mannosyl-oligosaccharide alpha-1,2-mannosidase: MAN1A2 (104126519), MAN1A1 (104131968), MAN1C1 (104134894).
* Acetoacetate <=> (R)-3-Hydroxybutanoate. (R)-3-Hydroxybutanoate + NAD+ <=> Acetoacetate + NADH + H+ (R01361, EC 1.1.1.30). Catalysed by 3-hydroxybutyrate dehydrogenase: 104127085, BDH1 (104127126).
* L-Serine <=> Pyruvate. L-Serine <=> Pyruvate + Ammonia (R00220, EC 4.3.1.17, 4.3.1.19). Catalysed by threonine dehydratase: 104129001; L-serine/L-threonine ammonia-lyase: SDSL.
* Spermine <=> 3-Aminopropanal. Spermine + Oxygen + H2O <=> Spermidine + 3-Aminopropanal + Hydrogen peroxide (R09076, EC 1.5.3.16). Catalysed by spermine oxidase: SMOX (104124541).
* 3-Aminopropanal <=> beta-Alanine. 3-Aminopropanal + NAD+ + H2O <=> beta-Alanine + NADH + H+ (R00904, EC 1.2.1.3, 1.2.1.5). Catalysed by aldehyde dehydrogenase (NAD+): ALDH3A2, ALDH2; aldehyde dehydrogenase (NAD(P)+): ALDH3B1 (104127452), 104127453; aldehyde dehydrogenase family 9 member A1: ALDH9A1; aldehyde dehydrogenase family 7 member A1: ALDH7A1.
* dTDP-glucose <=> dTDP-4-oxo-6-deoxy-D-glucose. dTDP-glucose <=> dTDP-4-oxo-6-deoxy-D-glucose + H2O (R06513, EC 4.2.1.46). Catalysed by dTDP-glucose 4,6-dehydratase: TGDS (104122462).
* N-Acetyl-alpha-D-galactosamine 1-phosphate <=> UDP-N-acetyl-D-galactosamine. UTP + N-Acetyl-alpha-D-galactosamine 1-phosphate <=> Diphosphate + UDP-N-acetyl-D-galactosamine (R10183, EC 2.7.7.83). Catalysed by UDP-N-acetylglucosamine/UDP-N-acetylgalactosamine diphosphorylase: UAP1L1, UAP1.
* Progesterone <=> 11-Deoxycorticosterone. Progesterone + [Reduced NADPH---hemoprotein reductase] + Oxygen <=> 11-Deoxycorticosterone + [Oxidized NADPH---hemoprotein reductase] + H2O (R02213, EC 1.14.14.16). Catalysed by steroid 21-monooxygenase: 104133716.
* L-Arginine <=> Agmatine. L-Arginine <=> Agmatine + CO2 (R00566, EC 4.1.1.19). Catalysed by arginine decarboxylase: AZIN2 (104134918).
* (S)-Malate <=> Pyruvate + CO2. (S)-Malate + NADP+ <=> Pyruvate + CO2 + NADPH + H+ (R00216, EC 1.1.1.40). Catalysed by malate dehydrogenase (oxaloacetate-decarboxylating)(NADP+): ME3 (104128518), ME1 (104135488).
* Sulfate <=> Adenylyl sulfate. ATP + Sulfate <=> Diphosphate + Adenylyl sulfate (R00529, EC 2.7.7.4). Catalysed by 3'-phosphoadenosine 5'-phosphosulfate synthase: PAPSS2 (104125148), PAPSS1 (104135525).
* Adenylyl sulfate <=> 3'-Phosphoadenylyl sulfate. ATP + Adenylyl sulfate <=> ADP + 3'-Phosphoadenylyl sulfate (R00509, EC 2.7.1.25). Catalysed by 3'-phosphoadenosine 5'-phosphosulfate synthase: PAPSS2, PAPSS1.
* 2,5-Dioxopentanoate <=> 2-Oxoglutarate. 2,5-Dioxopentanoate + NADP+ + H2O <=> 2-Oxoglutarate + NADPH + H+ (R00264, EC 1.2.1.3). Catalysed by aldehyde dehydrogenase (NAD+): ALDH3A2, ALDH2.
* Phenylpyruvate <=> L-Phenylalanine. L-Phenylalanine + 2-Oxoglutarate <=> Phenylpyruvate + L-Glutamate (R00694, EC 2.6.1.1, 2.6.1.5). Catalysed by tyrosine aminotransferase: TAT; aspartate aminotransferase, cytoplasmic: GOT1; aspartate aminotransferase, mitochondrial: GOT2.
* Vitamin D3 <=> Calcidiol. Calcidiol + [Oxidized NADPH---hemoprotein reductase] + H2O <=> Vitamin D3 + [Reduced NADPH---hemoprotein reductase] + Oxygen (R03611, EC 1.14.14.24). Catalysed by vitamin D 25-hydroxylase: 104123157.
* alpha-D-Glucose 6-phosphate <=> D-Glucose 1-phosphate. D-Glucose 1-phosphate <=> alpha-D-Glucose 6-phosphate (R00959, EC 5.4.2.2). Catalysed by phosphoglucomutase: PGM1; phosphoglucomutase / phosphopentomutase: PGM2 (104128482).
* Dihydrolipoylprotein <=> Enzyme N6-(dihydrolipoyl)lysine. Dihydrolipoylprotein + Lipoyl-carrier protein E2 <=> Glycine cleavage system H + Enzyme N6-(dihydrolipoyl)lysine (R12432, EC 2.3.1.204). Catalysed by lipoyltransferase 1: LIPT1.
* L-Glutamate 5-semialdehyde <=> L-Glutamate. L-Glutamate 5-semialdehyde + NADP+ + H2O <=> L-Glutamate + NADPH + H+ (R13148, EC 1.2.1.88). Catalysed by 1-pyrroline-5-carboxylate dehydrogenase: ALDH4A1 (104133173).
* D-Mannose 6-phosphate <=> 3-Deoxy-D-glycero-D-galacto-non-2-ulopyranosonate 9-phosphate. Phosphoenolpyruvate + D-Mannose 6-phosphate + H2O <=> 3-Deoxy-D-glycero-D-galacto-non-2-ulopyranosonate 9-phosphate + Orthophosphate (R11439, EC 2.5.1.132). Catalysed by sialic acid synthase: NANS.
* 3-Deoxy-D-glycero-D-galacto-non-2-ulopyranosonate <=> CMP-3-deoxy-D-glycero-D-galacto-non-2-ulopyranosonate. CTP + 3-Deoxy-D-glycero-D-galacto-non-2-ulopyranosonate <=> Diphosphate + CMP-3-deoxy-D-glycero-D-galacto-non-2-ulopyranosonate (R11441, EC 2.7.7.92). Catalysed by N-acylneuraminate/3-deoxy-D-glycero-D-galacto-nononate cytidylyltransferase: CMAS.
* UDP-glucuronate <=> UDP-D-xylose. UDP-glucuronate <=> UDP-D-xylose + CO2 (R01384, EC 4.1.1.35). Catalysed by UDP-glucuronate decarboxylase: UXS1 (104126365).
* L-Ornithine <=> Putrescine. L-Ornithine <=> Putrescine + CO2 (R00670, EC 4.1.1.17). Catalysed by ornithine decarboxylase: ODC1 (104127165).
* Sphingosine 1-phosphate <=> Ethanolamine phosphate. Sphingosine 1-phosphate <=> Ethanolamine phosphate + Hexadecenal (R06516, EC 4.1.2.27). Catalysed by sphinganine-1-phosphate aldolase: SGPL1 (104122649).
* Lc3Cer <=> Paragloboside. UDP-D-galactose + Lc3Cer <=> UDP + Paragloboside (R05977, EC 2.4.1.275, 2.4.1.-). Catalysed by beta-1,4-galactosyltransferase 2: B4GALT2; beta-1,4-galactosyltransferase 3: B4GALT3; beta-1,4-galactosyltransferase 4: B4GALT4 (104126497).
* Hexadecanoic acid <=> Palmitoyl-CoA. ATP + Hexadecanoic acid + CoA <=> AMP + Palmitoyl-CoA + Diphosphate (R01280, EC 6.2.1.3). Catalysed by long-chain-fatty-acid---CoA ligase: ACSL1 (104129474), ACSL5 (104130412), ACSL4 (104133267), ACSL6 (104133551), ACSL3 (104135471); long-chain-fatty-acid---CoA ligase: ACSBG2 (104124344), ACSBG1 (104130744).
* Ubiquinone + NADH + H+ => Ubiquinol + NAD+. Ubiquinone + NADH + H+ + 4 H+ <=> Ubiquinol + NAD+ + 4 H+ (R11945, EC 7.1.1.2). Catalysed by NADH-ubiquinone oxidoreductase chain 1: ND1 (18985247); NADH-ubiquinone oxidoreductase chain 2: ND2 (18985248); NADH-ubiquinone oxidoreductase chain 3: ND3 (18985254); NADH-ubiquinone oxidoreductase chain 4: ND4 (18985256); NADH-ubiquinone oxidoreductase chain 4L: ND4L (18985255); NADH-ubiquinone oxidoreductase chain 5: ND5 (18985257); NADH-ubiquinone oxidoreductase chain 6: ND6 (18985259); NADH dehydrogenase (ubiquinone) Fe-S protein 1: NDUFS1 (104125080); NADH dehydrogenase (ubiquinone) Fe-S protein 2: NDUFS2 (104124796); NADH dehydrogenase (ubiquinone) Fe-S protein 3: NDUFS3 (104134104); NADH dehydrogenase (ubiquinone) Fe-S protein 7: NDUFS7 (104128288); NADH dehydrogenase (ubiquinone) flavoprotein 2: NDUFV2 (104132874).
* Ubiquinone + Succinate <=> Ubiquinol + Fumarate (R13223, EC 1.3.5.1). Catalysed by succinate dehydrogenase (ubiquinone) flavoprotein subunit: SDHA; succinate dehydrogenase (ubiquinone) iron-sulfur subunit: SDHB.
* D-Ribose 5-phosphate <=> 5-Phospho-alpha-D-ribose 1-diphosphate. ATP + D-Ribose 5-phosphate <=> AMP + 5-Phospho-alpha-D-ribose 1-diphosphate (R01049, EC 2.7.6.1). Catalysed by ribose-phosphate pyrophosphokinase: PRPS2 (104132981), PRPS1 (104135426).
* (Glc)3 (GlcNAc)2 (Man)9 (PP-Dol)1 + Protein asparagine <=> Dolichyl diphosphate + (Glc)3 (GlcNAc)2 (Man)9 (Asn)1. Protein asparagine + G00008 <=> Dolichyl diphosphate + G00009 (R05976, EC 2.4.99.18). Catalysed by dolichyl-diphosphooligosaccharide---protein glycosyltransferase: STT3B (104122959), STT3A (104129202); dolichyl-diphosphooligosaccharide---protein glycosyltransferase subunit 1 (ribophorin I): RPN1 (104126636); dolichyl-diphosphooligosaccharide---protein glycosyltransferase subunit 2 (ribophorin II): RPN2 (104132175).
* ADP + Orthophosphate <=> ATP + H2O. ATP + H2O <=> ADP + Orthophosphate (R00086, EC 3.6.1.15, 3.6.1.5, 3.6.1.-). Catalysed by adenosinetriphosphatase: ENTPD2 (104124018); apyrase: 104123993, 104123994, ENTPD8 (104124023), ENTPD3 (104127496), ENTPD1 (104129173); nucleoside-triphosphatase: NTPCR (104131051).
* Malonyl-[acyl-carrier protein] + Hexadecanoyl-[acp] <=> 3-Oxostearoyl-[acp]. Hexadecanoyl-[acp] + Malonyl-[acyl-carrier protein] <=> 3-Oxostearoyl-[acp] + Acyl-carrier protein + CO2 (R07762, EC 2.3.1.179, 2.3.1.199). Catalysed by 3-oxoacyl-[acyl-carrier-protein] synthase II: OXSM; elongation of very long chain fatty acids protein 6: ELOVL6 (104135536).
* Octanoyl-[acp] <=> Octanoic acid. Octanoyl-[acp] + H2O <=> Acyl-carrier protein + Octanoic acid (R08157, EC 3.1.2.21). Catalysed by medium-chain acyl-[acyl-carrier-protein] hydrolase: OLAH.
* Decanoyl-[acp] <=> Decanoic acid. Decanoyl-[acp] + H2O <=> Acyl-carrier protein + Decanoic acid (R08158, EC 3.1.2.21). Catalysed by medium-chain acyl-[acyl-carrier-protein] hydrolase: OLAH.
* Tetradecanoyl-[acp] <=> Tetradecanoic acid. Tetradecanoyl-[acp] + H2O <=> Acyl-carrier protein + Tetradecanoic acid (R08159, EC 3.1.2.14). Catalysed by fatty acid synthase, animal type: FASN.
* Hexadecanoyl-[acp] <=> Hexadecanoic acid. Hexadecanoyl-[acp] + H2O <=> Acyl-carrier protein + Hexadecanoic acid (R01706, EC 2.3.1.85). Catalysed by fatty acid synthase, animal type: FASN.
* Hexadecanoic acid <=> Palmitoyl-CoA. Palmitoyl-CoA + H2O <=> CoA + Hexadecanoic acid (R01274, EC 3.1.2.2, 3.1.2.22). Catalysed by acyl-coenzyme A thioesterase 1/2/4: 104127549, 104132279, 104132287; palmitoyl-protein thioesterase: PPT1 (104134971); acyl-coenzyme A thioesterase 7: ACOT7 (104132040).
* Links Retinyl palmitate and Hexadecanoic acid + Retinol. Retinyl palmitate + H2O <=> Retinol + Hexadecanoic acid (R02368, EC 3.1.1.-). Catalysed by patatin-like phospholipase domain-containing protein 4: PNPLA4 (104127472).
* Retinol <=> Retinal. Retinol + NAD+ <=> Retinal + NADH + H+ (R02124, EC 1.1.1.1, 1.1.1.105). Catalysed by S-(hydroxymethyl)glutathione dehydrogenase / alcohol dehydrogenase: 104122606; retinol dehydrogenase / 3alpha-hydroxysteroid dehydrogenase: DHRS9; retinol dehydrogenase 16: 104128932; alcohol dehydrogenase 1/7: 104122614, 104122615; all-trans-retinol dehydrogenase (NAD+): SDR16C5 (104127571), 104127582; dehydrogenase/reductase SDR family member 7C: DHRS7C (104124782).
* Retinal <=> beta-Carotene. beta-Carotene + Oxygen <=> 2 Retinal (R00032, EC 1.13.11.63). Catalysed by beta-carotene 15,15'-dioxygenase: BCO1 (104133740).
* Retinal <=> Retinoate. Retinal + NAD+ + H2O <=> Retinoate + NADH + H+ (R02123, EC 1.2.1.36). Catalysed by retinal dehydrogenase: ALDH1A3 (104122868), ALDH1A1 (104123840), ALDH1A2 (104130885).
* Retinoate <=> all-trans-4-Hydroxyretinoic acid. Retinoate + [Reduced NADPH---hemoprotein reductase] + Oxygen <=> all-trans-4-Hydroxyretinoic acid + [Oxidized NADPH---hemoprotein reductase] + H2O (R08392, EC 1.14.14.1, 1.14.14.-). Catalysed by cytochrome P450 family 2 subfamily C: 104125355, 104129118; cytochrome P450 family 3 subfamily A: 104132595, 104132596; cytochrome P450 family 26 subfamily A: 104129061; cytochrome P450 family 26 subfamily B: 104128341; cytochrome P450 family 26 subfamily C: 118452594.
* Retinal <=> Retinoate. Retinal + Oxygen + H2O <=> Retinoate + Hydrogen peroxide (R02125, EC 1.2.3.1). Catalysed by aldehyde oxidase: 104130522.
* Links Retinyl ester and 11-cis-Retinol. Retinyl ester + H2O <=> 11-cis-Retinol + Fatty acid (R08388, EC 3.1.1.64). Catalysed by retinoid isomerohydrolase / lutein isomerase: RPE65 (104123866).
* Retinol <=> Retinal. Retinol + NADP+ <=> Retinal + NADPH + H+ (R08379, EC 1.1.1.300, 1.1.1.-). Catalysed by short-chain dehydrogenase/reductase 3: DHRS3 (104133092); retinol dehydrogenase 8: 104129604; retinol dehydrogenase 10: RDH10 (104122345); retinol dehydrogenase 12: 104122065.
* CoA <=> Acyl-carrier protein. CoA + Apo-[acyl-carrier protein] <=> Adenosine 3',5'-bisphosphate + Acyl-carrier protein (R01625, EC 2.7.8.-). Catalysed by 4'-phosphopantetheinyl transferase: AASDHPPT (104130061).
* Pantetheine 4'-phosphate <=> Dephospho-CoA. Dephospho-CoA + H2O <=> Pantetheine 4'-phosphate + AMP (R03036, EC 3.6.1.9). Catalysed by ectonucleotide pyrophosphatase/phosphodiesterase family member 1/3: ENPP1 (104131213), ENPP3 (104131215).
* Acetyl-CoA <=> Malonyl-CoA. Malonyl-CoA <=> Acetyl-CoA + CO2 (R00233, EC 4.1.1.9). Catalysed by malonyl-CoA decarboxylase: MLYCD (104133771).
* Malonyl-CoA <=> Very-long-chain 3-oxoacyl-CoA. Very-long-chain acyl-CoA + Malonyl-CoA <=> Very-long-chain 3-oxoacyl-CoA + CO2 + CoA (R10825, EC 2.3.1.199). Catalysed by elongation of very long chain fatty acids protein 6: ELOVL6; elongation of very long chain fatty acids protein 2: ELOVL2 (104124799); elongation of very long chain fatty acids protein 5: ELOVL5 (104126226); elongation of very long chain fatty acids protein 1: ELOVL1 (104125516); elongation of very long chain fatty acids protein 4: 104124213, ELOVL4 (104132758); elongation of very long chain fatty acids protein 7: ELOVL7 (104128372).
* Acetoacetyl-CoA <=> Acetoacetate. Succinyl-CoA + Acetoacetate <=> Succinate + Acetoacetyl-CoA (R00410, EC 2.8.3.5). Catalysed by 3-oxoacid CoA-transferase: OXCT1 (104133933).
* Acetoacetyl-CoA <=> Acetoacetate. ATP + Acetoacetate + CoA <=> AMP + Diphosphate + Acetoacetyl-CoA (R01357, EC 6.2.1.16). Catalysed by acetoacetyl-CoA synthetase: AACS (104130161).
* Cholesterol <=> Cholesterol sulfate. Cholesterol + Sulfate <=> Cholesterol sulfate + H2O (R08941, EC 3.1.6.2). Catalysed by steryl-sulfatase: STS (104127465).
* Cholesterol <=> Cholesterol sulfate. Cholesterol + 3'-Phosphoadenylyl sulfate <=> Cholesterol sulfate + Adenosine 3',5'-bisphosphate (R08977, EC 2.8.2.2). Catalysed by alcohol sulfotransferase: 104121797, 104132607.
* Cholesterol <=> 7-Dehydrocholesterol. Cholesterol + Oxygen + NADH + H+ <=> 7-Dehydrocholesterol + NAD+ + 2 H2O (R11007, EC 1.14.19.21). Catalysed by cholesterol 7-desaturase: 104124000.
* Cholesterol <=> 7-Dehydrocholesterol. Cholesterol + Oxygen + NADPH + H+ <=> 7-Dehydrocholesterol + NADP+ + 2 H2O (R11008, EC 1.14.19.21). Catalysed by cholesterol 7-desaturase: 104124000.
* 3alpha,7alpha-Dihydroxy-5beta-cholestane <=> 3alpha,7alpha,12alpha-Trihydroxy-5beta-cholestane. 3alpha,7alpha-Dihydroxy-5beta-cholestane + [Reduced NADPH---hemoprotein reductase] + Oxygen <=> 3alpha,7alpha,12alpha-Trihydroxy-5beta-cholestane + [Oxidized NADPH---hemoprotein reductase] + H2O (R07204, EC 1.14.14.139). Catalysed by sterol 12-alpha-hydroxylase: 104124585.
* Episterol <=> 5,7,24(28)-Ergostatrienol. Episterol + 2 Ferrocytochrome b5 + Oxygen + 2 H+ <=> 5,7,24(28)-Ergostatrienol + 2 Ferricytochrome b5 + 2 H2O (R07505). Catalysed by Delta7-sterol 5-desaturase: SC5D.
* 24-Methylenecholesterol <=> 24-epi-Campesterol. 24-Methylenecholesterol + NADPH + H+ <=> 24-epi-Campesterol + NADP+ (R11096, EC 1.3.1.-). Catalysed by Delta24-sterol reductase: DHCR24.
* Carnosine <=> beta-Alanyl-N(pi)-methyl-L-histidine. S-Adenosyl-L-methionine + Carnosine <=> S-Adenosyl-L-homocysteine + beta-Alanyl-N(pi)-methyl-L-histidine (R02144, EC 2.1.1.22). Catalysed by carnosine N-methyltransferase: CARNMT1 (104123838); carnosine N-methyltransferase: 104129539.
* beta-Alanine <=> Carnosine. Carnosine + H2O <=> beta-Alanine + L-Histidine (R01166, EC 3.4.13.18, 3.4.13.20). Catalysed by beta-Ala-His dipeptidase: CNDP1 (104128655); cytosolic nonspecific dipeptidase: CNDP2 (104128656).
* beta-Alanine + N(pi)-Methyl-L-histidine <=> beta-Alanyl-N(pi)-methyl-L-histidine. beta-Alanyl-N(pi)-methyl-L-histidine + H2O <=> beta-Alanine + N(pi)-Methyl-L-histidine (R03288, EC 3.4.13.20). Catalysed by beta-Ala-His dipeptidase: CNDP1.
* 3-Oxopropanoate <=> beta-Alanine. beta-Alanine + 2-Oxoglutarate <=> 3-Oxopropanoate + L-Glutamate (R00908, EC 2.6.1.19). Catalysed by 4-aminobutyrate aminotransferase / (S)-3-amino-2-methylpropionate transaminase: ABAT.
* Propanoyl-CoA <=> (S)-Methylmalonyl-CoA. (S)-Methylmalonyl-CoA <=> Propanoyl-CoA + CO2 (R00923, EC 4.1.1.-). Catalysed by ethylmalonyl-CoA/methylmalonyl-CoA decarboxylase: 104131447, ECHDC1 (104131979).
* Methylmalonate <=> (R)-Methylmalonyl-CoA. Methylmalonate + CoA + ATP <=> (R)-Methylmalonyl-CoA + AMP + Diphosphate (R03383, EC 6.2.1.-). Catalysed by malonyl-CoA/methylmalonyl-CoA synthetase: ACSF3 (104127039).
* Propanoyl-CoA <=> 2-Methylacetoacetyl-CoA. Propanoyl-CoA + Acetyl-CoA <=> CoA + 2-Methylacetoacetyl-CoA (R00927, EC 2.3.1.16). Catalysed by acetyl-CoA acyltransferase 2: ACAA2; acetyl-CoA acyltransferase: HADHB; acetyl-CoA acyltransferase 1: ACAA1.
* Propanoyl-CoA <=> Enzyme N6-(S-propyldihydrolipoyl)lysine. Propanoyl-CoA + Enzyme N6-(dihydrolipoyl)lysine <=> CoA + Enzyme N6-(S-propyldihydrolipoyl)lysine (R10998, EC 2.3.1.168). Catalysed by 2-oxoisovalerate dehydrogenase E2 component (dihydrolipoyl transacylase): DBT.
* 2,5-Dichloro-4-oxohex-2-enedioate <=> 2,5-Dichloro-carboxymethylenebut-2-en-4-olide. 2,5-Dichloro-carboxymethylenebut-2-en-4-olide + H2O <=> 2,5-Dichloro-4-oxohex-2-enedioate (R06835, EC 3.1.1.45). Catalysed by carboxymethylenebutenolidase: CMBL (104126211), 104126212, 104126213.
* L-Glutamate <=> L-Glutamine. L-Glutamine + H2O <=> L-Glutamate + Ammonia (R00256, EC 3.5.1.2). Catalysed by glutaminase: GLS (104130493).
* 2-Oxoglutaramate <=> 2-Oxoglutarate. 2-Oxoglutaramate + H2O <=> 2-Oxoglutarate + Ammonia (R00269, EC 3.5.1.3). Catalysed by omega-amidase: NIT2 (104126016).
* L-Glutamate <=> (S)-1-Pyrroline-5-carboxylate. (S)-1-Pyrroline-5-carboxylate + NAD+ + 2 H2O <=> L-Glutamate + NADH + H+ (R00707, EC 1.2.1.88). Catalysed by 1-pyrroline-5-carboxylate dehydrogenase: ALDH4A1.
* 2-Oxoglutarate <=> L-Glutamate. L-Glutamate + NAD+ + H2O <=> 2-Oxoglutarate + Ammonia + NADH + H+ (R00243, EC 1.4.1.3). Catalysed by glutamate dehydrogenase (NAD(P)+): GLUD1, 104130732.
* Glycine + 2-Oxoglutarate <=> Glyoxylate + L-Glutamate. Glycine + H2O + Oxygen <=> Glyoxylate + Ammonia + Hydrogen peroxide (R00366, EC 1.4.3.3). Catalysed by D-amino-acid oxidase: DAO (104123874).
* Glyoxylate <=> Glycolate. Glycolate + NADP+ <=> Glyoxylate + NADPH + H+ (R00465, EC 1.1.1.79). Catalysed by glyoxylate/hydroxypyruvate reductase: GRHPR.
* Glyoxylate <=> (4R)-4-Hydroxy-2-oxoglutarate. (4R)-4-Hydroxy-2-oxoglutarate <=> Pyruvate + Glyoxylate (R00471, EC 4.1.3.16). Catalysed by 4-hydroxy-2-oxoglutarate aldolase: HOGA1 (104132255).
* (4R)-4-Hydroxy-2-oxoglutarate <=> L-erythro-4-Hydroxyglutamate. L-erythro-4-Hydroxyglutamate + 2-Oxoglutarate <=> (4R)-4-Hydroxy-2-oxoglutarate + L-Glutamate (R05052, EC 2.6.1.1). Catalysed by aspartate aminotransferase, cytoplasmic: GOT1; aspartate aminotransferase, mitochondrial: GOT2.
* L-erythro-4-Hydroxyglutamate <=> L-1-Pyrroline-3-hydroxy-5-carboxylate. L-1-Pyrroline-3-hydroxy-5-carboxylate + NAD+ + 2 H2O <=> L-erythro-4-Hydroxyglutamate + NADH + H+ (R04444, EC 1.2.1.88). Catalysed by 1-pyrroline-5-carboxylate dehydrogenase: ALDH4A1.
* L-erythro-4-Hydroxyglutamate <=> L-1-Pyrroline-3-hydroxy-5-carboxylate. L-1-Pyrroline-3-hydroxy-5-carboxylate + NADP+ + 2 H2O <=> L-erythro-4-Hydroxyglutamate + NADPH + H+ (R04445, EC 1.2.1.88). Catalysed by 1-pyrroline-5-carboxylate dehydrogenase: ALDH4A1.
* L-erythro-4-Hydroxyglutamate <=> L-4-Hydroxyglutamate semialdehyde. L-erythro-4-Hydroxyglutamate + NADH + H+ <=> L-4-Hydroxyglutamate semialdehyde + NAD+ + H2O (R05051, EC 1.2.1.88). Catalysed by 1-pyrroline-5-carboxylate dehydrogenase: ALDH4A1.
* L-Serine + Glyoxylate <=> Glycine + Hydroxypyruvate. L-Serine + Pyruvate <=> Hydroxypyruvate + L-Alanine (R00585, EC 2.6.1.51). Catalysed by alanine-glyoxylate transaminase / serine-glyoxylate transaminase / serine-pyruvate transaminase: AGXT.
* Pyridoxine <=> Pyridoxine phosphate. ATP + Pyridoxine <=> ADP + Pyridoxine phosphate (R01909, EC 2.7.1.35). Catalysed by pyridoxine kinase: PDXK (104128268).
* Pyridoxine <=> Pyridoxine phosphate. Pyridoxine + Orthophosphate <=> Pyridoxine phosphate + H2O (R01911, EC 3.1.3.74). Catalysed by pyridoxal phosphate phosphatase PHOSPHO2: PHOSPHO2 (104128044).
* Hydroxypyruvate <=> 2-Hydroxy-3-oxopropanoate (R01394, EC 5.3.1.22). Catalysed by hydroxypyruvate isomerase: HYI (104125513).
* Glycine <=> L-2-Amino-3-oxobutanoic acid. Acetyl-CoA + Glycine <=> CoA + L-2-Amino-3-oxobutanoic acid (R00371, EC 2.3.1.29). Catalysed by glycine C-acetyltransferase: GCAT (104134222).
* L-Threonine <=> L-2-Amino-3-oxobutanoic acid. L-Threonine + NAD+ <=> L-2-Amino-3-oxobutanoic acid + NADH + H+ (R01465, EC 1.1.1.103). Catalysed by threonine 3-dehydrogenase: 104127256.
* L-Aspartate <=> N-Acetyl-L-aspartate. Acetyl-CoA + L-Aspartate <=> CoA + N-Acetyl-L-aspartate (R00487, EC 2.3.1.17). Catalysed by aspartate N-acetyltransferase: ASPNAT (104130198).
* L-Aspartate <=> N-Acetyl-L-aspartate. N-Acetyl-L-aspartate + H2O <=> Acetate + L-Aspartate (R00488, EC 3.5.1.15). Catalysed by aspartoacylase: ASPA (104121899).
* D-Aspartate <=> Oxaloacetate. D-Aspartate + H2O + Oxygen <=> Oxaloacetate + Ammonia + Hydrogen peroxide (R00359, EC 1.4.3.1). Catalysed by D-aspartate oxidase: DDO (104131559).
* Acetate <=> Acetyl-CoA. Acetyl-CoA + H2O <=> CoA + Acetate (R00227, EC 3.1.2.1). Catalysed by acetyl-CoA hydrolase: ACOT12 (104128353).
* Acetate <=> Acetyl adenylate. ATP + Acetate <=> Diphosphate + Acetyl adenylate (R00316, EC 6.2.1.1). Catalysed by acetyl-CoA synthetase: ACSS2, ACSS1, 104133237.
* Acetyl adenylate <=> Acetyl-CoA. Acetyl adenylate + CoA <=> AMP + Acetyl-CoA (R00236, EC 6.2.1.1). Catalysed by acetyl-CoA synthetase: ACSS2, ACSS1, 104133237.
* Acetaldehyde <=> Acetate. Acetaldehyde + NAD+ + H2O <=> Acetate + NADH + H+ (R00710, EC 1.2.1.3). Catalysed by aldehyde dehydrogenase (NAD+): ALDH3A2, ALDH2; aldehyde dehydrogenase family 9 member A1: ALDH9A1; aldehyde dehydrogenase family 7 member A1: ALDH7A1.
* Acetaldehyde <=> Acetate. Acetaldehyde + NADP+ + H2O <=> Acetate + NADPH + H+ (R00711, EC 1.2.1.5). Catalysed by aldehyde dehydrogenase (NAD(P)+): ALDH3B1, 104127453.
* Pyruvate <=> (R)-Lactate. (R)-Lactate + 2 Ferricytochrome c <=> Pyruvate + 2 Ferrocytochrome c + 2 H+ (R00197, EC 1.1.2.4). Catalysed by D-lactate dehydrogenase (cytochrome): LDHD (104130283).
* Acetyl phosphate <=> Acetate. Acetyl phosphate + H2O <=> Acetate + Orthophosphate (R00317, EC 3.6.1.7). Catalysed by acylphosphatase: ACYP2 (104127955), ACYP1 (104133224).
* Pyruvate <=> Acetyl-CoA. Pyruvate + CoA + NAD+ <=> Acetyl-CoA + CO2 + NADH + H+ (R00209, EC 1.2.1.104). Catalysed by pyruvate dehydrogenase E1 component subunit alpha: PDHA1 (104135192); pyruvate dehydrogenase E1 component subunit beta: PDHB (104134751); dihydrolipoyl dehydrogenase: DLD; pyruvate dehydrogenase E2 component (dihydrolipoyllysine-residue acetyltransferase): DLAT (104125937).
* Pyruvate <=> (S)-Lactate. (S)-Lactate + NAD+ <=> Pyruvate + NADH + H+ (R00703, EC 1.1.1.27). Catalysed by L-lactate dehydrogenase: LDHA (104123212), LDHB (104135133).
* Pyruvate <=> L-Cysteine. L-Cysteine + H2O <=> Hydrogen sulfide + Pyruvate + Ammonia (R00782, EC 4.4.1.1, 4.4.1.13). Catalysed by kynurenine---oxoglutarate transaminase / cysteine-S-conjugate beta-lyase / glutamine---phenylpyruvate transaminase: KYAT1, KYAT3; cystathionine gamma-lyase: CTH.
* L-Cystine <=> Thiocysteine. L-Cystine + H2O <=> Pyruvate + Ammonia + Thiocysteine (R02408, EC 4.4.1.1, 4.4.1.13). Catalysed by kynurenine---oxoglutarate transaminase / cysteine-S-conjugate beta-lyase / glutamine---phenylpyruvate transaminase: KYAT1, KYAT3; cystathionine gamma-lyase: CTH.
* L-Cysteate <=> 3-Sulfopyruvate. L-Cysteate + 2-Oxoglutarate <=> 3-Sulfopyruvate + L-Glutamate (R02433, EC 2.6.1.1). Catalysed by aspartate aminotransferase, cytoplasmic: GOT1; aspartate aminotransferase, mitochondrial: GOT2.
* Pyruvate <=> Mercaptopyruvate. Mercaptopyruvate + Thioredoxin <=> Hydrogen sulfide + Pyruvate + Thioredoxin disulfide (R03105, EC 2.8.1.2). Catalysed by thiosulfate/3-mercaptopyruvate sulfurtransferase: MPST (104134296), TST (104134297).
* Mercaptopyruvate <=> L-Cysteine. L-Cysteine + 2-Oxoglutarate <=> Mercaptopyruvate + L-Glutamate (R00895, EC 2.6.1.3). Catalysed by cysteine transaminase: CISD1 (104128404).
* 3-Sulfinylpyruvate <=> 3-Sulfino-L-alanine. 3-Sulfino-L-alanine + 2-Oxoglutarate <=> 3-Sulfinylpyruvate + L-Glutamate (R02619, EC 2.6.1.1). Catalysed by aspartate aminotransferase, cytoplasmic: GOT1; aspartate aminotransferase, mitochondrial: GOT2.
* 3-Sulfino-L-alanine <=> L-Cysteine. L-Cysteine + Oxygen <=> 3-Sulfino-L-alanine (R00893, EC 1.13.11.20). Catalysed by cysteine dioxygenase: CDO1 (104122487).
* L-Cysteine + [Enzyme]-cysteine <=> [Enzyme]-S-sulfanylcysteine. [Enzyme]-cysteine + L-Cysteine <=> [Enzyme]-S-sulfanylcysteine + L-Alanine (R07460, EC 2.8.1.7). Catalysed by cysteine desulfurase: NFS1 (104125407).
